AGORA2 Cutibacterium acnes C1: Inositol phosphate metabolism
Organism: Cutibacterium acnes C1
9 reactions and 15 genes.

reaction | equation | compartment | EC | gene rule | PMID
inositol 2 dehydrogenase | myo-inositol + NAD+ => 2-Inosose + H+ + NADH | cytosol | 1.1.1.18 | (WP_002516633.1 or PAC1_RS02335 or PAC1_RS02375 or PAC1_RS02350) or WP_015011387.1 | -
2-Inosose dehydratase | 2-Inosose => D-2,3-Diketo 4-deoxy-epi-inositol + H2O | cytosol | 4.2.1.44 | PAC1_RS02370 or WP_002516737.1 | -
D-2,3-Diketo 4-deoxy-epi-inositol dehydratase | D-2,3-Diketo 4-deoxy-epi-inositol + H2O => 2-deoxy-5-keto-D-gluconic acid + H+ | cytosol | 3.7.1 | PAC1_RS02315 | -
5-deoxy-glucuronate isomerase (EC 5.3.1.-) | 5-Deoxy glucuronic acid <=> 2-deoxy-5-keto-D-gluconic acid | cytosol | 5.3.1.30 | WP_002516676.1 or PAC1_RS02310 | -
2-Deoxy-5-Keto-D-gluconate kinase | ATP + 2-deoxy-5-keto-D-gluconic acid => ADP + 6-phosphonato-5-dehydro-2-deoxy-D-gluconate(3-) + H+ | cytosol | 2.7.1.92 | PAC1_RS02300 and (PAC1_RS02310 or WP_002516676.1) | -
2-Deoxy-5-keto-D-gluconate 6-phosphate aldolase | 6-phosphonato-5-dehydro-2-deoxy-D-gluconate(3-) => Dihydroxyacetone phosphate + 3-oxopropanoate | cytosol | 4.1.2.29 | PAC1_RS02305 | -
D-2,3-Dikety 4-deoxy-epi-inisitol dehydratase | D-2,3-Diketo 4-deoxy-epi-inositol + H2O => 5-Deoxy glucuronic acid + H+ | cytosol | 3.7.1.22 | PAC1_RS02315 or PAC1_RS02130 | -
myo-Inositol-hexakisphosphate 6-phosphohydrolase | H2O + myo-inositol hexakisphosphate(12-) <=> myo-inositol 1,3,4,5,6-pentakisphosphate(10-) + phosphate | cytosol | - | PAC1_RS10370 | -
ATP:1-phosphatidyl-1D-myo-inositol-4-phosphate 5-phosphotransferase | ATP + 1-phosphatidyl-1D-myo-inositol 4-phosphate(3-) <=> ADP + H+ + phosphatidylinositol 4,5-bisphosphate | cytosol | - | WP_002516811.1 | -